A KEGG organism pathway
Organism: Escherichia coli K-12 MDS42 (Prokaryotes > Bacteria > Enterobacteria > Escherichia)
Genes are placed on KEGG's reference pathway by orthology. The organism may not use every step.

Reaction sequence 1:
1) Sulfate <=> Adenylyl sulfate. ATP + Sulfate <=> Diphosphate + Adenylyl sulfate (R00529, EC 2.7.7.4). Catalysed by sulfate adenylyltransferase subunit 1: cysN (ECMDS42_2256); sulfate adenylyltransferase subunit 2: cysD (ECMDS42_2257).
2) Adenylyl sulfate => 3'-Phosphoadenylyl sulfate. ATP + Adenylyl sulfate <=> ADP + 3'-Phosphoadenylyl sulfate (R00509, EC 2.7.1.25). Catalysed by adenylylsulfate kinase: cysC (ECMDS42_2255).
3) 3'-Phosphoadenylyl sulfate => Sulfite. Thioredoxin + 3'-Phosphoadenylyl sulfate <=> Thioredoxin disulfide + Sulfite + Adenosine 3',5'-bisphosphate (R02021, EC 1.8.4.8). Catalysed by phosphoadenosine phosphosulfate reductase: cysH (ECMDS42_2267).
4) Sulfite <=> Hydrogen sulfide. Hydrogen sulfide + 3 NADP+ + 3 H2O <=> Sulfite + 3 NADPH + 3 H+ (R00858, EC 1.8.1.2). Catalysed by sulfite reductase (NADPH) flavoprotein alpha-component: cysJ (ECMDS42_2269); sulfite reductase (NADPH) hemoprotein beta-component: cysI (ECMDS42_2268).

Reaction sequence 2:
1) L-Serine => O-Acetyl-L-serine. L-Serine + Acetyl-CoA <=> O-Acetyl-L-serine + CoA (R00586, EC 2.3.1.30). Catalysed by serine O-acetyltransferase: cysE (ECMDS42_3041).
2) O-Acetyl-L-serine + Hydrogen sulfide => L-Cysteine. O-Acetyl-L-serine + Hydrogen sulfide <=> L-Cysteine + Acetate (R00897, EC 2.5.1.47). Catalysed by cysteine synthase: cysK (ECMDS42_1965).

Further reactions:
3'-Phosphoadenylyl sulfate => Adenylyl sulfate. 3'-Phosphoadenylyl sulfate + H2O <=> Adenylyl sulfate + Orthophosphate (R00508, EC 3.1.3.7). Catalysed by 3'(2'), 5'-bisphosphate nucleotidase: cysQ (ECMDS42_3656).
O-Succinyl-L-homoserine + Hydrogen sulfide => Succinate + L-Homocysteine. O-Succinyl-L-homoserine + Hydrogen sulfide <=> L-Homocysteine + Succinate (R01288, EC 2.5.1.48). Catalysed by cystathionine gamma-synthase: metB (ECMDS42_3377).
Dimethyl sulfoxide => Dimethyl sulfide. Dimethyl sulfide + Menaquinone + H2O <=> Dimethyl sulfoxide + Menaquinol (R09501, EC 1.8.5.3). Catalysed by anaerobic dimethyl sulfoxide reductase subunit A: dmsA (ECMDS42_0746); anaerobic dimethyl sulfoxide reductase subunit B: dmsB (ECMDS42_0747); anaerobic dimethyl sulfoxide reductase subunit C: dmsC (ECMDS42_0748).
Thiosulfate => Sulfite. Thiosulfate + Cyanide ion <=> Sulfite + Thiocyanate (R01931, EC 2.8.1.1). Catalysed by thiosulfate/3-mercaptopyruvate sulfurtransferase: sseA (ECMDS42_2064); thiosulfate sulfurtransferase: glpE (ECMDS42_2870); thiosulfate sulfurtransferase: pspE (ECMDS42_1106).
Thiosulfate <=> Hydrogen sulfide + Sulfite. Thiosulfate + Menaquinol <=> Sulfite + Hydrogen sulfide + Menaquinone (R10149, EC 1.8.5.5). Catalysed by thiosulfate reductase cytochrome b subunit: ydhU (ECMDS42_1341).
L-Homoserine => O-Succinyl-L-homoserine. Succinyl-CoA + L-Homoserine <=> CoA + O-Succinyl-L-homoserine (R01777, EC 2.3.1.46). Catalysed by homoserine O-succinyltransferase/O-acetyltransferase: metA (ECMDS42_3451).
Alkanesulfonate => Sulfite. Alkanesulfonate + Reduced FMN + Oxygen <=> Aldehyde + FMN + Sulfite + H2O (R07210, EC 1.14.14.5). Catalysed by FMN reductase: ssuE (ECMDS42_0789); alkanesulfonate monooxygenase: ssuD (ECMDS42_0787).
Methanesulfonic acid => Sulfite. Methanesulfonic acid + Reduced FMN + Oxygen <=> FMN + Sulfite + H2O + Formaldehyde (R10206, EC 1.14.14.34, 1.14.14.5). Catalysed by FMN reductase: ssuE; alkanesulfonate monooxygenase: ssuD.

Other genes on the map:
cysA (ECMDS42_1973): sulfate/thiosulfate transporter subunit [K02045; EC 7.3.2.3]
cysU (ECMDS42_1975): sulfate/thiosulfate transporter subunit [K02046]
cysW (ECMDS42_1974): sulfate/thiosulfate transporter subunit [K02047]
cysP (ECMDS42_1976): thiosulfate transporter subunit [K02048]
ssuA (ECMDS42_0788): alkanesulfonate transporter subunit [K15553]
ssuC (ECMDS42_0786): alkanesulfonate transporter subunit [K15554]
ssuB (ECMDS42_0785): alkanesulfonate transporter subunit [K15555; EC 7.6.2.14]
sbp (ECMDS42_3355): sulfate transporter subunit [K23163]

Name of this pathway: Sulfur metabolism - Escherichia coli K-12 MDS42
KEGG pathway ecok00920
Class: Metabolism > Energy metabolism

Sulfur is an essential element for life and the metabolism of organic sulfur compounds plays an important role in the global sulfur cycle. Sulfur occurs in various oxidation states ranging from +6 in sulfate to -2 in sulfide (H2S). Sulfate reduction can occur in both an energy consuming assimilatory pathway and an energy producing dissimilatory pathway. The assimilatory pathway, which is found in a wide range of organisms, produces reduced sulfur compounds for the biosynthesis of S-containing amino acids and does not lead to direct excretion of sulfide. In the dissimilatory pathway, which is restricted to obligatory anaerobic bacterial and archaeal lineages, sulfate (or sulfur) is the terminal electron acceptor of the respiratory chain producing large quantities of inorganic sulfide. Both pathways start from the activation of sulfate by reaction with ATP to form adenylyl sulfate (APS). In the assimilatory pathway APS is converted to 3'-phosphoadenylyl sulfate (PAPS) and then reduced to sulfite, and sulfite is further reduced to sulfide by the assimilatory sulfite reductase. In the dissimilatory pathway APS is directly reduced to sulfite, and sulfite is further reduced to sulfide by the dissimilatory sulfite reductase. The capacity for oxidation of sulfur is quite widespread among bacteria and archaea, comprising phototrophs and chemolithoautotrophs. The SOX (sulfur-oxidation) system is a well-known sulfur oxidation pathway and is found in both photosynthetic and non-photosynthetic sulfur-oxidizing bacteria. Green sulfur bacteria and purple sulfur bacteria carry out anoxygenic photosynthesis with reduced sulfur compounds such as sulfide and elemental sulfur, as well as thiosulfate (in some species with the SOX system), as the electron donor for photoautotrophic growth. In some chemolithoautotrophic sulfur oxidizers (such as Thiobacillus denitrificans), it has been suggested that dissimilatory sulfur reduction enzymes operate in the reverse direction, forming a sulfur oxidation pathway from sulfite to APS and then to sulfate.

Modules complete in this genome:
Cysteine biosynthesis, serine => cysteine (M00021)
Assimilatory sulfate reduction, sulfate => H2S (M00176)
